One subsystem of Path2Models BMID000000142363, a genome-scale metabolic model of Shewanella baltica OS117: 31 reactions and 21 genes.
The model assigns no subsystems; reactions are grouped by the KEGG pathway of their KEGG reaction, so a group may be only a fragment of its pathway. Arrows are two-way because the pipeline did not curate directions.

1. L-serine hydro-lyase [adding 1-C-(indol-3-yl)glycerol 3-phosphate; L-tryptophan and glyceraldehyde-3-phosphate-forming], EC 4.2.1.20
   H2O + D-glyceraldehyde 3-phosphate + L-tryptophan zwitterion ⇌ L-serine + (1S,2R)-1-C-(indol-3-yl)glycerol 3-phosphate(2-)  (intracellular)
   Genes: Sbal117_2838 or Sbal117_2839

2. (1S,2R)-1-C-(indol-3-yl)glycerol 3-phosphate D-glyceraldehyde-3-phosphate-lyase, EC 4.1.2.8, 4.2.1.20
   indole + D-glyceraldehyde 3-phosphate ⇌ (1S,2R)-1-C-(indol-3-yl)glycerol 3-phosphate(2-)  (intracellular)
   Genes: Sbal117_2839

3. 1-(2-Carboxyphenylamino)-1-deoxy-D-ribulose-5-phosphate carboxy-lyase(cyclizing), EC 4.1.1.48
   H(+) + 1-(2-carboxylatophenylamino)-1-deoxy-D-ribulose 5-phosphate(3-) ⇌ CO(2) + H2O + (1S,2R)-1-C-(indol-3-yl)glycerol 3-phosphate(2-)  (intracellular)
   Genes: Sbal117_2837

4. prephenate hydro-lyase (decarboxylating; phenylpyruvate-forming), EC 1.3.1.12, 4.2.1.51, 4.2.1.91
   H(+) + prephenate ⇌ CO(2) + H2O + keto-phenylpyruvate  (intracellular)
   Genes: Sbal117_3898 or Sbal117_1321

5. L-arogenate hydro-lyase (decarboxylating; L-phenylalanine-forming), EC 4.2.1.51, 4.2.1.91
   H(+) + L-arogenate(1-) ⇌ CO(2) + H2O + L-phenylalanine  (intracellular)
   Genes: Sbal117_3898 or Sbal117_1321

6. Prephenate:NAD+ oxidoreductase(decarboxylating), EC 1.3.1.12, 1.3.1.43, 1.3.1.52
   prephenate + NAD(+) ⇌ NADH(2-) + CO(2) + 3-(4-hydroxyphenyl)pyruvate  (intracellular)
   Genes: Sbal117_1316

7. L-tyrosine:2-oxoglutarate aminotransferase, EC 2.6.1.1, 2.6.1.5, 2.6.1.57, 2.6.1.9
   2-oxoglutarate + L-tyrosine zwitterion ⇌ 3-(4-hydroxyphenyl)pyruvate + L-glutamate  (intracellular)
   Genes: Sbal117_2563 or Sbal117_2338

8. Prephenate:NADP+ oxidoreductase(decarboxylating), EC 1.3.1.13, 1.3.1.43
   CO(2) + 3-(4-hydroxyphenyl)pyruvate + NADPH ⇌ NADP(+) + prephenate  (intracellular)
   Genes: Sbal117_1316

9. Shikimate:NADP+ 3-oxidoreductase, EC 1.1.1.25, 1.1.1.282
   H(+) + NADPH + 3-Dehydroshikimate ⇌ NADP(+) + shikimate  (intracellular)
   Genes: Sbal117_0040

10. ATP:shikimate 3-phosphotransferase, EC 2.7.1.71
   H(+) + 3-phosphoshikimate + ADP ⇌ ATP + shikimate  (intracellular)
   Genes: Sbal117_4269

11. Shikimate:pyrroloquinoline-quinone 3-oxidoreductase, EC 1.1.5.8, 1.1.99.25
   3-Dehydroshikimate + pyrroloquinoline quinol(3-) ⇌ pyrroloquinoline quinone + shikimate  (intracellular)
   Genes: Sbal117_0040

12. shikimate:NAD+ 3-oxidoreductase, EC 1.1.1.-, 1.1.1.25, 1.1.1.282
   H(+) + NADH(2-) + 3-Dehydroshikimate ⇌ shikimate + NAD(+)  (intracellular)
   Genes: Sbal117_0040

13. L-phenylalanine:NAD+ oxidoreductase (deaminating), EC 1.4.1.20, 1.4.1.9
   H2O + NAD(+) + L-phenylalanine ⇌ H(+) + NADH(2-) + NH4(+) + keto-phenylpyruvate  (intracellular)
   Genes: Sbal117_2338 or Sbal117_2563

14. chorismate pyruvate-lyase (amino-accepting; anthranilate-forming), EC 4.1.3.27
   H(+) + anthranilate + H2O + pyruvate ⇌ NH4(+) + chorismate(2-)  (intracellular)
   Genes: Sbal117_2834 or Sbal117_2835

15. 5-O-(1-Carboxyvinyl)-3-phosphoshikimate phosphate-lyase (chorismate-forming), EC 4.2.3.5
   chorismate(2-) + phosphate ⇌ 5-O-(1-carboxylatovinyl)-3-phosphonatoshikimate  (intracellular)
   Genes: Sbal117_2888

16. Phosphoenolpyruvate:3-phosphoshikimate 5-O-(1-carboxyvinyl)-transferase, EC 2.5.1.19
   3-phosphoshikimate + phosphoenolpyruvate ⇌ 5-O-(1-carboxylatovinyl)-3-phosphonatoshikimate + phosphate  (intracellular)
   Genes: Sbal117_2158

17. Chorismate pyruvate-lyase (amino-accepting), EC 4.1.3.27
   H(+) + anthranilate + pyruvate + L-glutamate ⇌ chorismate(2-) + L-glutamine zwitterion  (intracellular)
   Genes: Sbal117_2834 or Sbal117_2835

18. Chorismate pyruvatemutase, EC 5.4.99.5
   chorismate(2-) ⇌ prephenate  (intracellular)
   Genes: Sbal117_1316 or Sbal117_1321

19. L-arogenate:2-oxoglutarate aminotransferase, EC 2.6.1.57, 2.6.1.78
   oxaloacetate + L-arogenate(1-) ⇌ L-aspartate(1-) + prephenate  (intracellular)
   Genes: Sbal117_2338

20. L-Phenylalanine:oxygen oxidoreductase (deaminating), EC 1.4.3.2
   H2O + dioxygen + L-phenylalanine ⇌ NH4(+) + keto-phenylpyruvate + hydrogen peroxide  (intracellular)
   Genes: Sbal117_2338 or Sbal117_2563

21. L-Tyrosine:oxygen oxidoreductase (deaminating), EC 1.4.3.2
   H(+) + H2O + dioxygen + L-tyrosine zwitterion ⇌ H(+) + NH4(+) + 3-(4-hydroxyphenyl)pyruvate + hydrogen peroxide  (intracellular)
   Genes: Sbal117_2338 or Sbal117_2563

22. L-tyrosine:pyruvate aminotransferase, EC 2.6.1.58
   pyruvate + L-tyrosine zwitterion ⇌ 3-(4-hydroxyphenyl)pyruvate + L-alanine zwitterion  (intracellular)
   Genes: Sbal117_2338 or Sbal117_2563

23. L-phenylalanine:pyruvate aminotransferase, EC 2.6.1.58
   pyruvate + L-phenylalanine ⇌ keto-phenylpyruvate + L-alanine zwitterion  (intracellular)
   Genes: Sbal117_2338 or Sbal117_2563

24. L-Phenylalanine:2-oxoglutarate aminotransferase, EC 2.6.1.1, 2.6.1.24, 2.6.1.42, 2.6.1.5, 2.6.1.57, 2.6.1.58, 2.6.1.60, 2.6.1.7, 2.6.1.9
   2-oxoglutarate + L-phenylalanine ⇌ keto-phenylpyruvate + L-glutamate  (intracellular)
   Genes: Sbal117_2338 or Sbal117_2563

25. L-Phenylalanine,tetrahydrobiopterin:oxygen oxidoreductase (4-hydroxylating), EC 1.14.16.1
   5,6,7,8-tetrahydrobiopterin + dioxygen + L-phenylalanine ⇌ H2O + D-erythro-7,8-dihydrobiopterin + L-tyrosine zwitterion  (intracellular)
   Genes: Sbal117_1593

26. L-serine hydro-lyase (adding indole; L-tryptophan-forming), EC 4.2.1.122, 4.2.1.20
   H2O + L-tryptophan zwitterion ⇌ indole + L-serine  (intracellular)
   Genes: Sbal117_2838 or Sbal117_2839

27. Phosphoenolpyruvate:D-erythrose-4-phosphate C-(1-carboxyvinyl)transferase (phosphate hydrolysing, 2-carboxy-2-oxoethyl-forming), EC 2.5.1.54, 4.1.2.15
   H2O + D-erythrose 4-phosphate(2-) + phosphoenolpyruvate ⇌ 7-phospho-2-dehydro-3-deoxy-D-arabino-heptonate + phosphate  (intracellular)
   Genes: Sbal117_0725 or Sbal117_1315 or Sbal117_2626

28. 2-Dehydro-3-deoxy-D-arabino-heptonate 7-phosphate phosphate-lyase (cyclyzing), EC 4.2.3.4, 4.6.1.3
   (-)-3-dehydroquinate + phosphate ⇌ 7-phospho-2-dehydro-3-deoxy-D-arabino-heptonate  (intracellular)
   Genes: Sbal117_4268

29. N-(5-Phospho-D-ribosyl)anthranilate:pyrophosphate phosphoribosyl-transferase, EC 2.4.2.18
   anthranilate + 5-phosphoribosyl diphosphate ⇌ diphosphate(3-) + N-(5-phosphonato-beta-D-ribosyl)anthranilate  (intracellular)
   Genes: Sbal117_2836

30. N-(5-Phospho-beta-D-ribosyl)anthranilate ketol-isomerase, EC 5.3.1.24
   N-(5-phosphonato-beta-D-ribosyl)anthranilate ⇌ 1-(2-carboxylatophenylamino)-1-deoxy-D-ribulose 5-phosphate(3-)  (intracellular)
   Genes: Sbal117_2837

31. 3-Dehydroquinate hydro-lyase, EC 4.2.1.10
   H2O + 3-Dehydroshikimate ⇌ (-)-3-dehydroquinate  (intracellular)
   Genes: Sbal117_0573

Genes: Sbal117_2838, Sbal117_2839, Sbal117_2563, Sbal117_2338, Sbal117_1593, Sbal117_0725, Sbal117_1315, Sbal117_2626, Sbal117_2888, Sbal117_2837, Sbal117_2836, Sbal117_2834, Sbal117_2835, Sbal117_1316, Sbal117_1321, Sbal117_3898, Sbal117_2158, Sbal117_4269, Sbal117_0040, Sbal117_0573, Sbal117_4268

Subsystem: Phenylalanine, tyrosine and tryptophan biosynthesis